One carbon pool by folate in Lactococcus lactis subsp. lactis (strain IL1403)
Subsystem of Path2Models BMID000000140857, a genome-scale metabolic model of Lactococcus lactis subsp. lactis (strain IL1403). It holds 23 reactions and 11 genes.
The model assigns no subsystems; reactions are grouped by the KEGG pathway of their KEGG reaction, so a group may be only a fragment of its pathway. Arrows are two-way because the pipeline did not curate directions.

- (6R)-5,10-methylenetetrahydrofolate + dUMP <-> dTMP + dihydrofolate(2-) in the intracellular. 5,10-Methylenetetrahydrofolate:dUMP C-methyltransferase (EC 2.1.1.45), encoded by L182559. KEGG R02101.
- H(+) + NADH(2-) + dihydrofolate(2-) <-> (6S)-5,6,7,8-tetrahydrofolate + NAD(+) in the intracellular. 5,6,7,8-tetrahydrofolate:NAD+ oxidoreductase (EC 1.5.1.3), encoded by L162872. KEGG R00936.
- H(+) + NADH(2-) + folate <-> dihydrofolate(2-) + NAD(+) in the intracellular. dihydrofolate:NAD+ oxidoreductase (EC 1.5.1.3), encoded by L162872. KEGG R02235.
- H(+) + dihydrofolate(2-) + NADPH <-> NADP(+) + (6S)-5,6,7,8-tetrahydrofolate in the intracellular. 5,6,7,8-tetrahydrofolate:NADP+ oxidoreductase (EC 1.5.1.3), encoded by L162872. KEGG R00939.
- H(+) + NADPH + folate <-> dihydrofolate(2-) + NADP(+) in the intracellular. dihydrofolate:NADP+ oxidoreductase (EC 1.5.1.3), encoded by L162872. KEGG R02236.
- H(+) + (6R)-5,10-methylenetetrahydrofolate + NADPH <-> 5-methyltetrahydrofolate(2-) + NADP(+) in the intracellular. 5-methyltetrahydrofolate:NADP+ oxidoreductase (EC 1.5.1.20, 1.7.99.5), encoded by L0099. KEGG R01224.
- H(+) + NADH(2-) + (6R)-5,10-methylenetetrahydrofolate <-> 5-methyltetrahydrofolate(2-) + NAD(+) in the intracellular. 5-methyltetrahydrofolate:NAD+ oxidoreductase (EC 1.5.1.20), encoded by L0099. KEGG R07168.
- L-methionine zwitterion + (6S)-5,6,7,8-tetrahydrofolate <-> homocysteine zwitterion + 5-methyltetrahydrofolate(2-) in the intracellular. 5-Methyltetrahydrofolate:L-homocysteine S-methyltransferase (EC 2.1.1.13, 2.1.1.14), encoded by L0100. KEGG R00946.
- 2 H(+) + 2 reduced ferredoxin + (6R)-5,10-methylenetetrahydrofolate <-> 2 oxidized ferredoxin + 5-methyltetrahydrofolate(2-) in the intracellular. 5-methyltetrahydrofolate:ferredoxin oxidoreductase (EC 1.5.7.1), encoded by L0099. KEGG R01217.
- 2 H(+) + 2 NADH(2-) + folate <-> (6S)-5,6,7,8-tetrahydrofolate + 2 NAD(+) in the intracellular. 5,6,7,8-tetrahydrofolate:NAD+ oxidoreductase (EC 1.5.1.3), encoded by L162872. KEGG R00937.
- (6R)-5,10-methylenetetrahydrofolate + NAD(+) <-> NADH(2-) + (6R)-5,10-methenyltetrahydrofolate in the intracellular. 5,10-methylenetetrahydrofolate:NAD+ oxidoreductase (EC 1.5.1.15, 1.5.1.5), encoded by L76582. KEGG R01218.
- H2O + N(1)-(5-phospho-D-ribosyl)glycinamide(1-) + (6R)-5,10-methenyltetrahydrofolate <-> 2 H(+) + N(2)-formyl-N(1)-(5-phospho-D-ribosyl)glycinamide(2-) + (6S)-5,6,7,8-tetrahydrofolate in the intracellular. R04326 (EC 2.1.2.2), encoded by L164626. KEGG R04326.
- H(+) + N(2)-formyl-N(1)-(5-phospho-D-ribosyl)glycinamide(2-) + (6S)-5,6,7,8-tetrahydrofolate <-> 10-formyltetrahydrofolate(2-) + N(1)-(5-phospho-D-ribosyl)glycinamide(1-) in the intracellular. 10-Formyltetrahydrofolate:5'-phosphoribosylglycinamide formyltransferase (EC 2.1.2.2), encoded by L164626 or L158710 or L159505. KEGG R04325.
- 10-formyltetrahydrofolate(2-) + 5-amino-1-(5-phospho-D-ribosyl)imidazole-4-carboxamide(2-) <-> 5-formamido-1-(5-phospho-D-ribosyl)imidazole-4-carboxamide(2-) + (6S)-5,6,7,8-tetrahydrofolate in the intracellular. 10-Formyltetrahydrofolate:5'-phosphoribosyl-5-amino-4-imidazolecarboxamide formyltransferase (EC 2.1.2.3), encoded by L158710 or L159505 or L164626. KEGG R04560.
- (6R)-5,10-methylenetetrahydrofolate + H2O + glycine <-> L-serine + (6S)-5,6,7,8-tetrahydrofolate in the intracellular. 5,10-Methylenetetrahydrofolate:glycine hydroxymethyltransferase (EC 2.1.2.1), encoded by L0082. KEGG R00945.
- (6S)-5,6,7,8-tetrahydrofolate + N-formylmethionyl-tRNA(fMet) <-> 10-formyltetrahydrofolate(2-) + Met-tRNA(Met) in the intracellular. 10-Formyltetrahydrofolate:L-methionyl-tRNA N-formyltransferase (EC 2.1.2.9), encoded by L0362. KEGG R03940.
- H2O + (6R)-5,10-methenyltetrahydrofolate <-> H(+) + 10-formyltetrahydrofolate(2-) in the intracellular. 5,10-Methenyltetrahydrofolate 5-hydrolase (decyclizing) (EC 3.5.4.9, 6.3.4.3), encoded by L76582. KEGG R01655.
- ATP + formate + (6S)-5,6,7,8-tetrahydrofolate <-> 10-formyltetrahydrofolate(2-) + ADP + phosphate in the intracellular. Formate:tetrahydrofolate ligase (ADP-forming) (EC 3.5.4.9, 6.3.4.3), encoded by L159505 or L158710 or L164626. KEGG R00943.
- 2 H(+) + 2 NADPH + folate <-> 2 NADP(+) + (6S)-5,6,7,8-tetrahydrofolate in the intracellular. 5,6,7,8-tetrahydrofolate:NADP+ oxidoreductase (EC 1.5.1.3), encoded by L162872. KEGG R00940.
- (6R)-5,10-methylenetetrahydrofolate + NADP(+) <-> (6R)-5,10-methenyltetrahydrofolate + NADPH in the intracellular. 5,10-methylenetetrahydrofolate:NADP+ oxidoreductase (EC 1.5.1.5), encoded by L76582. KEGG R01220.
- H(+) + ATP + 5-Formyltetrahydrofolate <-> H(+) + (6R)-5,10-methenyltetrahydrofolate + ADP + phosphate in the intracellular. 5-Formyltetrahydrofolate cyclo-ligase (ADP-forming) (EC 6.3.3.2), encoded by L172782. KEGG R02301.
- D-alanine zwitterion + (6R)-5,10-methylenetetrahydrofolate + H2O <-> 2-methylserine zwitterion + (6S)-5,6,7,8-tetrahydrofolate in the intracellular. 5,10-Methylenetetrahydrofolate:D-alanine 2-hydroxymethyltransferase (EC 2.1.2.7), encoded by L0082. KEGG R01225.
- NH4(+) + dihydrolipoylprotein + (6R)-5,10-methylenetetrahydrofolate <-> (6S)-5,6,7,8-tetrahydrofolate + S(8)-aminomethyldihydrolipoylprotein in the intracellular. S-aminomethyldihydrolipoylprotein:(6S)-tetrahydrofolate aminomethyltransferase (ammonia-forming) (EC 2.1.2.10), encoded by L0082. KEGG R04125.